Fatty acid metabolism - Algirhabdus cladophorae
KEGG pathway acld01212
Organism: Algirhabdus cladophorae (Prokaryotes > Bacteria > Alphaproteobacteria > Algirhabdus)
Derived from the reference map by orthology, which does not show that the pathway is active here.
Only part of this genome's gene assignments is listed here.
Class: Pathway map

Fatty acid biosynthesis, elongation (module M00083, complete in this genome):
(1) Acetyl-[acyl-carrier protein] + Malonyl-[acyl-carrier protein] => Acetoacetyl-[acp]. Acetyl-[acyl-carrier protein] + Malonyl-[acyl-carrier protein] <=> Acetoacetyl-[acp] + CO2 + Acyl-carrier protein (R04355, EC 2.3.1.179, 2.3.1.41). Catalysed by 3-oxoacyl-[acyl-carrier-protein] synthase I: fabB (ACIRQ6_04415); 3-oxoacyl-[acyl-carrier-protein] synthase II: fabF (ACIRQ6_08835).
(2) Acetoacetyl-[acp] => (3R)-3-Hydroxybutanoyl-[acyl-carrier protein]. (3R)-3-Hydroxybutanoyl-[acyl-carrier protein] + NADP+ <=> Acetoacetyl-[acp] + NADPH + H+ (R04533, EC 1.1.1.100). Catalysed by 3-oxoacyl-[acyl-carrier protein] reductase: fabG (ACIRQ6_08850).
(3) (3R)-3-Hydroxybutanoyl-[acyl-carrier protein] => But-2-enoyl-[acyl-carrier protein]. (3R)-3-Hydroxybutanoyl-[acyl-carrier protein] <=> But-2-enoyl-[acyl-carrier protein] + H2O (R04428, EC 4.2.1.59). Catalysed by 3-hydroxyacyl-[acyl-carrier protein] dehydratase / trans-2-decenoyl-[acyl-carrier protein] isomerase: fabA (ACIRQ6_04445); 3-hydroxyacyl-[acyl-carrier-protein] dehydratase: fabZ (ACIRQ6_07625).
(4) But-2-enoyl-[acyl-carrier protein] => Butyryl-[acp]. Butyryl-[acp] + NAD+ <=> But-2-enoyl-[acyl-carrier protein] + NADH + H+ (R04429, EC 1.3.1.9). Catalysed by enoyl-[acyl-carrier protein] reductase I: fabI (ACIRQ6_06185). Alternatively: Butyryl-[acp] + NADP+ <=> But-2-enoyl-[acyl-carrier protein] + NADPH + H+ (R04430, EC 1.3.1.10). Catalysed by enoyl-[acyl-carrier protein] reductase I: fabI.
(5) Butyryl-[acp] + Malonyl-[acyl-carrier protein] => 3-Oxohexanoyl-[acp]. Butyryl-[acp] + Malonyl-[acyl-carrier protein] <=> 3-Oxohexanoyl-[acp] + CO2 + Acyl-carrier protein (R04952, EC 2.3.1.179, 2.3.1.41). Catalysed by 3-oxoacyl-[acyl-carrier-protein] synthase I: fabB; 3-oxoacyl-[acyl-carrier-protein] synthase II: fabF.
(6) 3-Oxohexanoyl-[acp] => (3R)-3-Hydroxyhexanoyl-[acyl-carrier protein]. (3R)-3-Hydroxyhexanoyl-[acyl-carrier protein] + NADP+ <=> 3-Oxohexanoyl-[acp] + NADPH + H+ (R04953, EC 1.1.1.100). Catalysed by 3-oxoacyl-[acyl-carrier protein] reductase: fabG.
(7) (3R)-3-Hydroxyhexanoyl-[acyl-carrier protein] => trans-Hex-2-enoyl-[acp]. (3R)-3-Hydroxyhexanoyl-[acyl-carrier protein] <=> trans-Hex-2-enoyl-[acp] + H2O (R04954, EC 4.2.1.59). Catalysed by 3-hydroxyacyl-[acyl-carrier protein] dehydratase / trans-2-decenoyl-[acyl-carrier protein] isomerase: fabA; 3-hydroxyacyl-[acyl-carrier-protein] dehydratase: fabZ.
(8) trans-Hex-2-enoyl-[acp] => Hexanoyl-[acp]. Hexanoyl-[acp] + NAD+ <=> trans-Hex-2-enoyl-[acp] + NADH + H+ (R04955, EC 1.3.1.9). Catalysed by enoyl-[acyl-carrier protein] reductase I: fabI. Alternatively: Hexanoyl-[acp] + NADP+ <=> trans-Hex-2-enoyl-[acp] + NADPH + H+ (R04956, EC 1.3.1.10). Catalysed by enoyl-[acyl-carrier protein] reductase I: fabI.
(9) Hexanoyl-[acp] + Malonyl-[acyl-carrier protein] => 3-Oxooctanoyl-[acp]. Hexanoyl-[acp] + Malonyl-[acyl-carrier protein] <=> 3-Oxooctanoyl-[acp] + CO2 + Acyl-carrier protein (R04957, EC 2.3.1.179, 2.3.1.41). Catalysed by 3-oxoacyl-[acyl-carrier-protein] synthase I: fabB; 3-oxoacyl-[acyl-carrier-protein] synthase II: fabF.
(10) 3-Oxooctanoyl-[acp] => (3R)-3-Hydroxyoctanoyl-[acyl-carrier protein]. (3R)-3-Hydroxyoctanoyl-[acyl-carrier protein] + NADP+ <=> 3-Oxooctanoyl-[acp] + NADPH + H+ (R04536, EC 1.1.1.100). Catalysed by 3-oxoacyl-[acyl-carrier protein] reductase: fabG.
(11) (3R)-3-Hydroxyoctanoyl-[acyl-carrier protein] => trans-Oct-2-enoyl-[acp]. (3R)-3-Hydroxyoctanoyl-[acyl-carrier protein] <=> trans-Oct-2-enoyl-[acp] + H2O (R04537, EC 4.2.1.59). Catalysed by 3-hydroxyacyl-[acyl-carrier protein] dehydratase / trans-2-decenoyl-[acyl-carrier protein] isomerase: fabA; 3-hydroxyacyl-[acyl-carrier-protein] dehydratase: fabZ.
(12) trans-Oct-2-enoyl-[acp] => Octanoyl-[acp]. Octanoyl-[acp] + NAD+ <=> trans-Oct-2-enoyl-[acp] + NADH + H+ (R04958, EC 1.3.1.9). Catalysed by enoyl-[acyl-carrier protein] reductase I: fabI. Alternatively: Octanoyl-[acp] + NADP+ <=> trans-Oct-2-enoyl-[acp] + NADPH + H+ (R04959, EC 1.3.1.10). Catalysed by enoyl-[acyl-carrier protein] reductase I: fabI.
(13) Octanoyl-[acp] + Malonyl-[acyl-carrier protein] => 3-Oxodecanoyl-[acp]. Octanoyl-[acp] + Malonyl-[acyl-carrier protein] <=> 3-Oxodecanoyl-[acp] + CO2 + Acyl-carrier protein (R04960, EC 2.3.1.179, 2.3.1.41). Catalysed by 3-oxoacyl-[acyl-carrier-protein] synthase I: fabB; 3-oxoacyl-[acyl-carrier-protein] synthase II: fabF.
(14) 3-Oxodecanoyl-[acp] => (3R)-3-Hydroxydecanoyl-[acyl-carrier protein]. (3R)-3-Hydroxydecanoyl-[acyl-carrier protein] + NADP+ <=> 3-Oxodecanoyl-[acp] + NADPH (R04534, EC 1.1.1.100). Catalysed by 3-oxoacyl-[acyl-carrier protein] reductase: fabG.
(15) (3R)-3-Hydroxydecanoyl-[acyl-carrier protein] => trans-Dec-2-enoyl-[acp]. (3R)-3-Hydroxydecanoyl-[acyl-carrier protein] <=> trans-Dec-2-enoyl-[acp] + H2O (R04535, EC 4.2.1.59). Catalysed by 3-hydroxyacyl-[acyl-carrier protein] dehydratase / trans-2-decenoyl-[acyl-carrier protein] isomerase: fabA; 3-hydroxyacyl-[acyl-carrier-protein] dehydratase: fabZ.
(16) trans-Dec-2-enoyl-[acp] => Decanoyl-[acp]. Decanoyl-[acp] + NAD+ <=> trans-Dec-2-enoyl-[acp] + NADH + H+ (R04961, EC 1.3.1.9). Catalysed by enoyl-[acyl-carrier protein] reductase I: fabI. Alternatively: Decanoyl-[acp] + NADP+ <=> trans-Dec-2-enoyl-[acp] + NADPH + H+ (R04962, EC 1.3.1.10). Catalysed by enoyl-[acyl-carrier protein] reductase I: fabI.
(17) Decanoyl-[acp] + Malonyl-[acyl-carrier protein] => 3-Oxododecanoyl-[acp]. Decanoyl-[acp] + Malonyl-[acyl-carrier protein] <=> 3-Oxododecanoyl-[acp] + CO2 + Acyl-carrier protein (R04963, EC 2.3.1.179, 2.3.1.41). Catalysed by 3-oxoacyl-[acyl-carrier-protein] synthase I: fabB; 3-oxoacyl-[acyl-carrier-protein] synthase II: fabF.
(18) 3-Oxododecanoyl-[acp] => (3R)-3-Hydroxydodecanoyl-[acyl-carrier protein]. (3R)-3-Hydroxydodecanoyl-[acyl-carrier protein] + NADP+ <=> 3-Oxododecanoyl-[acp] + NADPH + H+ (R04964, EC 1.1.1.100). Catalysed by 3-oxoacyl-[acyl-carrier protein] reductase: fabG.
(19) (3R)-3-Hydroxydodecanoyl-[acyl-carrier protein] => trans-Dodec-2-enoyl-[acp]. (3R)-3-Hydroxydodecanoyl-[acyl-carrier protein] <=> trans-Dodec-2-enoyl-[acp] + H2O (R04965, EC 4.2.1.59). Catalysed by 3-hydroxyacyl-[acyl-carrier protein] dehydratase / trans-2-decenoyl-[acyl-carrier protein] isomerase: fabA; 3-hydroxyacyl-[acyl-carrier-protein] dehydratase: fabZ.
(20) trans-Dodec-2-enoyl-[acp] => Dodecanoyl-[acyl-carrier protein]. Dodecanoyl-[acyl-carrier protein] + NAD+ <=> trans-Dodec-2-enoyl-[acp] + NADH + H+ (R04724, EC 1.3.1.9). Catalysed by enoyl-[acyl-carrier protein] reductase I: fabI. Alternatively: Dodecanoyl-[acyl-carrier protein] + NADP+ <=> trans-Dodec-2-enoyl-[acp] + NADPH + H+ (R04725, EC 1.3.1.10). Catalysed by enoyl-[acyl-carrier protein] reductase I: fabI.
(21) Dodecanoyl-[acyl-carrier protein] + Malonyl-[acyl-carrier protein] => 3-Oxotetradecanoyl-[acp]. Dodecanoyl-[acyl-carrier protein] + Malonyl-[acyl-carrier protein] <=> 3-Oxotetradecanoyl-[acp] + CO2 + Acyl-carrier protein (R04726, EC 2.3.1.179, 2.3.1.41). Catalysed by 3-oxoacyl-[acyl-carrier-protein] synthase I: fabB; 3-oxoacyl-[acyl-carrier-protein] synthase II: fabF.
(22) 3-Oxotetradecanoyl-[acp] => (3R)-3-Hydroxytetradecanoyl-[acyl-carrier protein]. (3R)-3-Hydroxytetradecanoyl-[acyl-carrier protein] + NADP+ <=> 3-Oxotetradecanoyl-[acp] + NADPH + H+ (R04566, EC 1.1.1.100). Catalysed by 3-oxoacyl-[acyl-carrier protein] reductase: fabG.
(23) (3R)-3-Hydroxytetradecanoyl-[acyl-carrier protein] => trans-Tetradec-2-enoyl-[acp]. (3R)-3-Hydroxytetradecanoyl-[acyl-carrier protein] <=> trans-Tetradec-2-enoyl-[acp] + H2O (R04568, EC 4.2.1.59). Catalysed by 3-hydroxyacyl-[acyl-carrier protein] dehydratase / trans-2-decenoyl-[acyl-carrier protein] isomerase: fabA; 3-hydroxyacyl-[acyl-carrier-protein] dehydratase: fabZ.
(24) trans-Tetradec-2-enoyl-[acp] => Tetradecanoyl-[acp]. Tetradecanoyl-[acp] + NAD+ <=> trans-Tetradec-2-enoyl-[acp] + NADH + H+ (R04966, EC 1.3.1.9). Catalysed by enoyl-[acyl-carrier protein] reductase I: fabI. Alternatively: Tetradecanoyl-[acp] + NADP+ <=> trans-Tetradec-2-enoyl-[acp] + NADPH + H+ (R04967, EC 1.3.1.10). Catalysed by enoyl-[acyl-carrier protein] reductase I: fabI.
(25) Tetradecanoyl-[acp] + Malonyl-[acyl-carrier protein] => 3-Oxohexadecanoyl-[acp]. Tetradecanoyl-[acp] + Malonyl-[acyl-carrier protein] <=> 3-Oxohexadecanoyl-[acp] + CO2 + Acyl-carrier protein (R04968, EC 2.3.1.179, 2.3.1.41). Catalysed by 3-oxoacyl-[acyl-carrier-protein] synthase I: fabB; 3-oxoacyl-[acyl-carrier-protein] synthase II: fabF.
(26) 3-Oxohexadecanoyl-[acp] => (3R)-3-Hydroxypalmitoyl-[acyl-carrier protein]. (3R)-3-Hydroxypalmitoyl-[acyl-carrier protein] + NADP+ <=> 3-Oxohexadecanoyl-[acp] + NADPH + H+ (R04543, EC 1.1.1.100). Catalysed by 3-oxoacyl-[acyl-carrier protein] reductase: fabG.
(27) (3R)-3-Hydroxypalmitoyl-[acyl-carrier protein] => trans-Hexadec-2-enoyl-[acp]. (3R)-3-Hydroxypalmitoyl-[acyl-carrier protein] <=> trans-Hexadec-2-enoyl-[acp] + H2O (R04544, EC 4.2.1.59). Catalysed by 3-hydroxyacyl-[acyl-carrier protein] dehydratase / trans-2-decenoyl-[acyl-carrier protein] isomerase: fabA; 3-hydroxyacyl-[acyl-carrier-protein] dehydratase: fabZ.
(28) trans-Hexadec-2-enoyl-[acp] => Hexadecanoyl-[acp]. Hexadecanoyl-[acp] + NAD+ <=> trans-Hexadec-2-enoyl-[acp] + NADH + H+ (R04969, EC 1.3.1.9). Catalysed by enoyl-[acyl-carrier protein] reductase I: fabI. Alternatively: Hexadecanoyl-[acp] + NADP+ <=> trans-Hexadec-2-enoyl-[acp] + NADPH + H+ (R04970, EC 1.3.1.10). Catalysed by enoyl-[acyl-carrier protein] reductase I: fabI.

Fatty acid biosynthesis, initiation (module M00082, partly present):
(1) Acetyl-CoA => Malonyl-CoA. ATP + Acetyl-CoA + HCO3- <=> ADP + Orthophosphate + Malonyl-CoA (R00742, EC 6.4.1.2). Catalysed by acetyl-CoA carboxylase, biotin carboxylase subunit: accC (ACIRQ6_11225); acetyl-CoA carboxylase carboxyl transferase subunit alpha: ACIRQ6_01120; acetyl-CoA carboxylase carboxyl transferase subunit beta: accD (ACIRQ6_15715); acetyl-CoA carboxylase biotin carboxyl carrier protein: accB (ACIRQ6_11220).
(2) Malonyl-CoA => Malonyl-[acyl-carrier protein]. Malonyl-CoA + Acyl-carrier protein <=> CoA + Malonyl-[acyl-carrier protein] (R01626, EC 2.3.1.39). Catalysed by [acyl-carrier-protein] S-malonyltransferase: fabD (ACIRQ6_08855).
(3) From the substrate of step 1: Acetyl-CoA => Acetyl-[acyl-carrier protein]. Reaction R01624.
(4) Acetyl-[acyl-carrier protein] + Malonyl-[acyl-carrier protein] => Acetoacetyl-[acp]. Reaction R04355 (fabB, fabF), as in step 1 of module M00083.

Further reactions:
* 3-Oxohexanoyl-CoA <=> Butanoyl-CoA + Acetyl-CoA. Acetyl-CoA + Butanoyl-CoA <=> CoA + 3-Oxohexanoyl-CoA (R01177, EC 2.3.1.9). Catalysed by acetyl-CoA C-acetyltransferase: ACIRQ6_18405.
* Acetoacetyl-CoA <=> Acetyl-CoA. 2 Acetyl-CoA <=> CoA + Acetoacetyl-CoA (R00238, EC 2.3.1.9). Catalysed by acetyl-CoA C-acetyltransferase: ACIRQ6_18405.
* Hexadecanoyl-[acp] => 3-Oxostearoyl-[acp]. Hexadecanoyl-[acp] + Malonyl-[acyl-carrier protein] <=> 3-Oxostearoyl-[acp] + Acyl-carrier protein + CO2 (R07762, EC 2.3.1.179, 2.3.1.41). Catalysed by 3-oxoacyl-[acyl-carrier-protein] synthase I: fabB; 3-oxoacyl-[acyl-carrier-protein] synthase II: fabF.
* 3-Oxostearoyl-[acp] => (3R)-3-Hydroxyoctadecanoyl-[acyl-carrier protein]. 3-Oxostearoyl-[acp] + NADPH + H+ <=> (3R)-3-Hydroxyoctadecanoyl-[acyl-carrier protein] + NADP+ (R07763, EC 1.1.1.100). Catalysed by 3-oxoacyl-[acyl-carrier protein] reductase: fabG.
* (3R)-3-Hydroxyoctadecanoyl-[acyl-carrier protein] => (2E)-Octadecenoyl-[acp]. (3R)-3-Hydroxyoctadecanoyl-[acyl-carrier protein] <=> (2E)-Octadecenoyl-[acp] + H2O (R07764, EC 2.3.1.-, 4.2.1.-). Catalysed by 3-hydroxyacyl-[acyl-carrier-protein] dehydratase: fabZ.
* (2E)-Octadecenoyl-[acp] => Octadecanoyl-[acyl-carrier protein]. (2E)-Octadecenoyl-[acp] + NADH + H+ <=> Octadecanoyl-[acyl-carrier protein] + NAD+ (R07765, EC 1.3.1.9). Catalysed by enoyl-[acyl-carrier protein] reductase I: fabI.

Modules complete in this genome:
* Fatty acid biosynthesis, elongation (M00083)
